Path2Models BMID000000140907: Reactions with no subsystem (part 3 of 5)
Organism: Pedobacter heparinus (strain ATCC 13125 / DSM 2366 / NCIB 9290)
672 reactions and 608 genes.

reaction | equation | compartment | EC | gene rule | PMID
MNXR24817_i | H(+) + NADH(2-) + a trans-2-enoyl-CoA <-> acyl-CoA + NAD(+) | intracellular | 1.3.1.44 | MetaCyc_GHL9_2298_MONOMER | -
MNXR26379_i | 2 H(+) + NADH(2-) + urate <-> 9H-xanthine + H2O + NAD(+) | intracellular | 1.17.1.4 | - | -
MNXR62623_i | H(+) + NADH(2-) + trans-hex-2-enoyl-CoA <-> NAD(+) + hexanoyl-CoA | intracellular | 1.3.1.44 | - | -
MNXR4977_i | H(+) + NADH(2-) + D-tagaturonate <-> D-altronate + NAD(+) | intracellular | 1.1.1.58 | MetaCyc_GHL9_1171_MONOMER | -
MNXR20704_i | H2O + octanal + NAD(+) <-> 2 H(+) + NADH(2-) + octanoate | intracellular | 1.2.1.3 | MetaCyc_GHL9_1253_MONOMER or MetaCyc_GHL9_2122_MONOMER or MetaCyc_GHL9_2294_MONOMER or MetaCyc_GHL9_2442_MONOMER or MetaCyc_GHL9_4321_MONOMER | -
MNXR9877_i | 2 H(+) + AMP + NMNH <-> NADH(2-) + H2O | intracellular | 3.6.1.18, 3.6.1.22, 3.6.1.9 | MetaCyc_GHL9_428_MONOMER or MetaCyc_GHL9_1180_MONOMER or MetaCyc_GHL9_1374_MONOMER or MetaCyc_GHL9_3396_MONOMER | -
MNXR23954_i | H(+) + NADH(2-) + a trans hexadecenoyl-[acp] <-> a palmitoyl-[acp] + NAD(+) | intracellular | 1.3.1.9 | - | -
MNXR62107_i | H2O + NAD(+) + a primary alcohol <-> H(+) + NADH(2-) + alkyl hydroperoxide | intracellular | 1.8.1.- | MetaCyc_GHL9_265_MONOMER or MetaCyc_GHL9_532_MONOMER or MetaCyc_GHL9_727_MONOMER or MetaCyc_GHL9_891_MONOMER or MetaCyc_GHL9_919_MONOMER or MetaCyc_GHL9_1087_MONOMER or MetaCyc_GHL9_1089_MONOMER or MetaCyc_GHL9_1371_MONOMER or MetaCyc_GHL9_1509_MONOMER or MetaCyc_GHL9_2006_MONOMER or MetaCyc_GHL9_2014_MONOMER or MetaCyc_GHL9_2547_MONOMER or MetaCyc_GHL9_2881_MONOMER or MetaCyc_GHL9_4038_MONOMER or MetaCyc_GHL9_4043_MONOMER or MetaCyc_GHL9_4044_MONOMER or MetaCyc_GHL9_4319_MONOMER | -
MNXR23952_i | H(+) + NADH(2-) + a trans dodec-2-enoyl-[acp] <-> a dodecanoyl-[acp] + NAD(+) | intracellular | 1.3.1.9 | - | -
MNXR8037_i: fluoroacetaldehyde:NAD+ oxidoreductase | H2O + fluoroacetaldehyde + NAD(+) <-> 2 H(+) + NADH(2-) + fluoroacetate | intracellular | 1.2.1.69 | - | -
MNXR23949_i | H(+) + NADH(2-) + a trans hex-2-enoyl-[acp] <-> a hexanoyl-[acp] + NAD(+) | intracellular | 1.3.1.9 | - | -
MNXR63793_i | H(+) + a hexanoyl-[acp] + malonyl-CoA <-> CoA + CO(2) + a 3-oxo-octanoyl-[acp] | intracellular | 2.3.1.41 | MetaCyc_GHL9_1659_MONOMER or MetaCyc_GHL9_28_MONOMER or MetaCyc_GHL9_224_MONOMER or MetaCyc_GHL9_2526_MONOMER or MetaCyc_GHL9_3868_MONOMER | -
MNXR64084_i | a cis-delta15-C34:1-[acp] + a malonyl-[acp] <-> a cis-delta17-3-oxo-C36:1-[acp] + CO(2) + holo-[acyl-carrier protein] | intracellular | 2.3.1.41 | MetaCyc_GHL9_28_MONOMER or MetaCyc_GHL9_224_MONOMER or MetaCyc_GHL9_2526_MONOMER or MetaCyc_GHL9_3868_MONOMER | -
MNXR64009_i | a cis-delta17-C36:1-[acp] + a malonyl-[acp] <-> a cis-delta19-3-oxo-C38:1-[acp] + CO(2) + holo-[acyl-carrier protein] | intracellular | 2.3.1.41 | MetaCyc_GHL9_28_MONOMER or MetaCyc_GHL9_224_MONOMER or MetaCyc_GHL9_2526_MONOMER or MetaCyc_GHL9_3868_MONOMER | -
MNXR64020_i | a cis-delta11-3-oxo-C30:1-[acp] + CO(2) + holo-[acyl-carrier protein] <-> a cis-delta9-C28:1-[acp] + a malonyl-[acp] | intracellular | 2.3.1.41 | MetaCyc_GHL9_28_MONOMER or MetaCyc_GHL9_224_MONOMER or MetaCyc_GHL9_2526_MONOMER or MetaCyc_GHL9_3868_MONOMER | -
MNXR64045_i | a cis-delta5-C24:1-[acp] + a malonyl-[acp] <-> a cis-delta7-3-oxo-C26:1-[acp] + CO(2) + holo-[acyl-carrier protein] | intracellular | 2.3.1.41 | MetaCyc_GHL9_28_MONOMER or MetaCyc_GHL9_224_MONOMER or MetaCyc_GHL9_2526_MONOMER or MetaCyc_GHL9_3868_MONOMER | -
MNXR64034_i | a cis-delta11-C30:1-[acp] + a malonyl-[acp] <-> a cis-delta13-3-oxo-C32:1-[acp] + CO(2) + holo-[acyl-carrier protein] | intracellular | 2.3.1.41 | MetaCyc_GHL9_28_MONOMER or MetaCyc_GHL9_224_MONOMER or MetaCyc_GHL9_2526_MONOMER or MetaCyc_GHL9_3868_MONOMER | -
MNXR64047_i | a cis-delta13-C32:1-[acp] + a malonyl-[acp] <-> a cis-delta15-3-oxo-C34:1-[acp] + CO(2) + holo-[acyl-carrier protein] | intracellular | 2.3.1.41 | MetaCyc_GHL9_28_MONOMER or MetaCyc_GHL9_224_MONOMER or MetaCyc_GHL9_2526_MONOMER or MetaCyc_GHL9_3868_MONOMER | -
MNXR64038_i | a cis-docos-3-enoyl-[acp] + a malonyl-[acp] <-> a cis-delta5-3-oxo-C24:1-[acp] + CO(2) + holo-[acyl-carrier protein] | intracellular | 2.3.1.41 | MetaCyc_GHL9_28_MONOMER or MetaCyc_GHL9_224_MONOMER or MetaCyc_GHL9_2526_MONOMER or MetaCyc_GHL9_3868_MONOMER | -
MNXR61508_i | CO(2) + a 3-oxoacyl-[acp] + holo-[acyl-carrier protein] <-> a malonyl-[acp] + acyl-[acyl-carrier protein] | intracellular | 2.3.1.41 | MetaCyc_GHL9_1659_MONOMER or MetaCyc_GHL9_28_MONOMER or MetaCyc_GHL9_224_MONOMER or MetaCyc_GHL9_2526_MONOMER or MetaCyc_GHL9_3868_MONOMER | -
MNXR47463_i | CO(2) + an acetoacetyl-[acp] + holo-[acyl-carrier protein] <-> acetyl-[acyl-carrier protein] + a malonyl-[acp] | intracellular | 2.3.1.41 | MetaCyc_GHL9_1630_MONOMER or MetaCyc_GHL9_1659_MONOMER or MetaCyc_GHL9_4246_MONOMER | -
MNXR37931_i | a cis-Δ3-decenoyl-[acp] + a malonyl-[acp] <-> a 3-oxo-cis-Δ5-dodecenoyl-[acp] + CO(2) + holo-[acyl-carrier protein] | intracellular | - | MetaCyc_GHL9_1630_MONOMER or MetaCyc_GHL9_4246_MONOMER | -
MNXR62017_i | H(+) + holo-[acyl-carrier protein] + malonyl-CoA <-> CoA + a malonyl-[acp] | intracellular | 2.3.1.39 | MetaCyc_GHL9_4200_MONOMER | -
MNXR37790_i | a 3-oxo-petroslinoyl-[acp] + CO(2) + holo-[acyl-carrier protein] <-> a Δ4-hexadecenoyl-[acp] + a malonyl-[acp] | intracellular | - | - | -
MNXR62388_i | a 3-oxo-glutaryl-[acp] methyl ester + CoA + CO(2) <-> a malonyl-[acp] + malonyl-CoA methyl ester | intracellular | 2.3.1.180 | - | -
MNXR63775_i | H2O + a stearoyl-[acp] <-> H(+) + stearate + holo-[acyl-carrier protein] | intracellular | 3.1.2.14 | - | -
MNXR63219_i | H(+) + a 2(R)-hydroperoxy fatty acid <-> CO(2) + H2O + fatty aldehyde | intracellular | - | - | -
MNXR64144_i | H2O + fatty aldehyde + NAD(+) <-> 2 H(+) + NADH(2-) + a 2,3,4-saturated fatty acid | intracellular | 1.2.1.- | - | -
MNXR22348_i | NADH(2-) + H2O <-> (6S)-6beta-hydroxy-1,4,5,6-tetrahydronicotinamide adenine dinucleotide | intracellular | - | - | -
MNXR22349_i | NADH(2-) + H2O <-> (6R)-6beta-hydroxy-1,4,5,6-tetrahydronicotinamide adenine dinucleotide | intracellular | - | - | -
MNXR37188_i | H(+) + NADH(2-) + keto-D-fructuronate <-> D-mannonate + NAD(+) | intracellular | 1.1.1.57 | MetaCyc_GHL9_3813_MONOMER | -
MNXR32040_i: (S)-3-methyl-2-oxopentanoate:NAD+ 2-oxidoreductase (CoA-methylbutanoylating) | CoA + (S)-3-methyl-2-oxovalerate + NAD(+) <-> NADH(2-) + CO(2) + 2-methylbutanoyl-CoA | intracellular | 1.2.1.-, 1.2.1.25 | MetaCyc_GHL9_3759_MONOMER | -
MNXR36760_i | an oxidized electron-transfer flavoprotein + 2-methylbutanoyl-CoA <-> a reduced electron-transfer flavoprotein + 2-methylbut-2-enoyl-CoA | intracellular | 1.3.8.5 | - | -
MNXR20180_i | crotonoyl-CoA(4-) + a reduced electron-transfer flavoprotein <-> an oxidized electron-transfer flavoprotein + butanoyl-CoA | intracellular | 1.3.8.1 | MetaCyc_GHL9_137_MONOMER or MetaCyc_GHL9_843_MONOMER | -
MNXR62994_i | an oxidized electron-transfer flavoprotein + a short-chain 2,3,4-saturated fatty acyl CoA <-> a reduced electron-transfer flavoprotein + a short-chain trans-2,3-dehydroacyl-CoA | intracellular | 1.3.8.1 | MetaCyc_GHL9_137_MONOMER or MetaCyc_GHL9_843_MONOMER | -
MNXR63858_i | an oxidized electron-transfer flavoprotein + isovaleryl-CoA <-> a reduced electron-transfer flavoprotein + 3-methylcrotonyl-CoA | intracellular | 1.3.8.4 | - | -
MNXR61623_i | acetoacetate + butanoyl-CoA <-> butyrate + acetoacetyl-CoA | intracellular | 2.8.3.9 | - | -
MNXR64155_i | acetoacetate + succinyl-CoA <-> succinate(2-) + acetoacetyl-CoA | intracellular | 2.8.3.5 | MetaCyc_GHL9_2945_MONOMER or MetaCyc_GHL9_2946_MONOMER | -
MNXR61851_i | CoA + acetoacetyl-CoA <-> 2 acetyl-CoA(4-) | intracellular | 2.3.1.9 | MetaCyc_GHL9_3772_MONOMER or MetaCyc_GHL9_2929_MONOMER | -
MNXR62625_i | CoA + β-ketovaleryl-CoA <-> acetyl-CoA(4-) + propanoyl-CoA | intracellular | 2.3.1.9 | MetaCyc_GHL9_3772_MONOMER or MetaCyc_GHL9_2929_MONOMER | -
MNXR62028_i | CoA + 2-methylacetoacetyl-CoA(4-) <-> acetyl-CoA(4-) + propanoyl-CoA | intracellular | 2.3.1.9 | MetaCyc_GHL9_3772_MONOMER or MetaCyc_GHL9_2929_MONOMER | -
MNXR24111_i | CoA + a [pyruvate dehydrogenase E2 protein] N6-S-acetyldihydrolipoyl-L-lysine <-> a [pyruvate dehydrogenase E2 protein] N6-dihydrolipoyl-L-lysine + acetyl-CoA(4-) | intracellular | 2.3.1.12 | - | -
MNXR24110_i | H(+) + NADH(2-) + a [pyruvate dehydrogenase E2 protein] N6-lipoyl-L-lysine <-> a [pyruvate dehydrogenase E2 protein] N6-dihydrolipoyl-L-lysine + NAD(+) | intracellular | 1.8.1.4 | MetaCyc_GHL9_3030_MONOMER or MetaCyc_GHL9_3759_MONOMER | -
MNXR61443_i | H(+) + NADH(2-) + 2-methylacetoacetyl-CoA(4-) <-> 2-methyl-3-hydroxybutyryl-CoA + NAD(+) | intracellular | 1.1.1.178 | MetaCyc_GHL9_225_MONOMER | -
MNXR64201_i | H2O + 2-methylbut-2-enoyl-CoA <-> 2-methyl-3-hydroxybutyryl-CoA | intracellular | 4.2.1.17 | MetaCyc_GHL9_226_MONOMER or MetaCyc_GHL9_2570_MONOMER | -
MNXR55548_i: Dihydrolipoamide:NAD+ oxidoreductase | H(+) + NADH(2-) + lipoamide <-> (R)-dihydrolipoamide + NAD(+) | intracellular | 1.8.1.4 | MetaCyc_GHL9_3030_MONOMER or MetaCyc_GHL9_3759_MONOMER | -
MNXR22918_i | H(+) + NADH(2-) + an [apo BCAA dehydrogenase E2 protein] N6-lipoyl-L-lysine <-> an [apo BCAA dehydrogenase E2 protein] N6-dihydrolipoyl-L-lysine + NAD(+) | intracellular | 1.8.1.4 | MetaCyc_GHL9_3030_MONOMER or MetaCyc_GHL9_3759_MONOMER | -
MNXR22917_i | H(+) + NADH(2-) + a [2-oxoglutarate dehydrogenase E2 protein] N6-lipoyl-L-lysine <-> a [2-oxoglutarate dehydrogenase E2 protein] N6-dihydrolipoyl-L-lysine + NAD(+) | intracellular | 1.8.1.4 | MetaCyc_GHL9_3030_MONOMER or MetaCyc_GHL9_3759_MONOMER | -
MNXR61473_i | H(+) + NADH(2-) + a [lipoyl-carrier protein] N6-lipoyl-L-lysine <-> a [lipoyl-carrier protein] N6-dihydrolipoyl-L-lysine + NAD(+) | intracellular | 1.8.1.4 | MetaCyc_GHL9_3030_MONOMER or MetaCyc_GHL9_3759_MONOMER | -
MNXR23378_i | H(+) + NADH(2-) + a [glycine-cleavage complex H protein] N6-lipoyl-L-lysine <-> a [glycine-cleavage complex H protein] N6-dihydrolipoyl-L-lysine + NAD(+) | intracellular | 1.8.1.4 | - | -
MNXR20390_i | a [glycine-cleavage complex H protein] N6-aminomethyldihydrolipoyl-L-lysine + (6S)-5,6,7,8-tetrahydrofolate <-> a [glycine-cleavage complex H protein] N6-dihydrolipoyl-L-lysine + NH4(+) + (6R)-5,10-methylenetetrahydrofolate | intracellular | 2.1.2.10 | MetaCyc_GHL9_408_MONOMER | -
MNXR24226_i | H(+) + NH4(+) <-> NH4(+) | intracellular | - | - | -
MNXR62931_i | H(+) + 2-iminoacetate + H2O <-> NH4(+) + glyoxylate | intracellular | 1.4.3.19 | - | -
MNXR7278_i: glycine:NAD+ oxidoreductase (deaminating) | H2O + glycine + NAD(+) <-> H(+) + NADH(2-) + NH4(+) + glyoxylate | intracellular | 1.4.1.1, 1.4.1.10 | MetaCyc_GHL9_3727_MONOMER | -
MNXR61936_i | 2 H(+) + NADH(2-) + sirohydrochlorin <-> H(+) + precorrin-2(7-) + NAD(+) | intracellular | 1.3.1.76 | MetaCyc_GHL9_3125_MONOMER | -
MNXR63912_i | H(+) + NADH(2-) + L-glutamine residue <-> an ubiquinol + NAD(+) | intracellular | 1.6.5.3, 1.6.5.9 | MetaCyc_GHL9_1436_MONOMER or MetaCyc_GHL9_4124_MONOMER or MetaCyc_GHL9_4126_MONOMER or MetaCyc_GHL9_4130_MONOMER or MetaCyc_GHL9_4132_MONOMER or MetaCyc_GHL9_4133_MONOMER | -
MNXR63900_i | L-glutamine residue + sn-glycerol 3-phosphate(2-) <-> an ubiquinol + glycerone phosphate | intracellular | 1.1.5.3 | MetaCyc_GHL9_573_MONOMER | -
MNXR63984_i | H(+) + an ubiquinol + (S)-1-pyrroline-5-carboxylate <-> L-proline + L-glutamine residue | intracellular | - | MetaCyc_GHL9_1534_MONOMER | -
MNXR64189_i | succinate(2-) + L-glutamine residue <-> an ubiquinol + fumarate(2-) | intracellular | 1.3.5.1 | MetaCyc_GHL9_213_MONOMER or MetaCyc_GHL9_3299_MONOMER or MetaCyc_GHL9_3300_MONOMER | -
MNXR62045_i | 5 H(+) + NADH(2-) + L-glutamine residue <-> 4 H(+) + an ubiquinol + NAD(+) | intracellular | 1.6.5.3 | MetaCyc_GHL9_1436_MONOMER or MetaCyc_GHL9_4120_MONOMER or MetaCyc_GHL9_4121_MONOMER or MetaCyc_GHL9_4122_MONOMER or MetaCyc_GHL9_4123_MONOMER or MetaCyc_GHL9_4124_MONOMER or MetaCyc_GHL9_4126_MONOMER or MetaCyc_GHL9_4130_MONOMER or MetaCyc_GHL9_4132_MONOMER or MetaCyc_GHL9_4133_MONOMER | -
MNXR61961_i | beta-D-glucose + L-glutamine residue <-> an ubiquinol + D-glucono-1,5-lactone | intracellular | 1.1.5.2 | MetaCyc_GHL9_2947_MONOMER | -
MNXR63948_i | (S)-dihydroorotate + L-glutamine residue <-> an ubiquinol + orotate | intracellular | 1.3.5.2, 1.3.99.11 | MetaCyc_GHL9_1281_MONOMER | -
MNXR61449_i | 2 a reduced c-type cytochrome + L-glutamine residue <-> an ubiquinol + 2 ferricytochrome c | intracellular | 1.10.2.2 | - | -
MNXR63906_i | 4 H(+) + 2 H2O + 2 L-glutamine residue <-> 4 H(+) + 2 an ubiquinol + dioxygen | intracellular | 1.10.3.- | MetaCyc_GHL9_1410_MONOMER or MetaCyc_GHL9_1411_MONOMER | -
MNXR62587_i | 5 H(+) + 2 H2O + 2 L-glutamine residue <-> 5 H(+) + 2 an ubiquinol + dioxygen | intracellular | 1.10.3.10, 1.10.3.11 | MetaCyc_GHL9_1410_MONOMER or MetaCyc_GHL9_1411_MONOMER | -
RXN-13907 | L-phenylalanine + 10-formyltetrahydrofolate(2-) + dioxygen <-> L-tyrosine zwitterion + 10-formyltetrahydrofolate-4a-carbinolamine: C20H21N7O8 | intracellular | - | MetaCyc_GHL9_3309_MONOMER | -
MNXR4244_i: L-phenylalanine,tetrahydrobiopterin:oxygen oxidoreductase(4-hydroxylating) | 5,6,7,8-tetrahydrobiopterin + dioxygen + L-phenylalanine <-> 4a-hydroxytetrahydrobiopterin + L-tyrosine zwitterion | intracellular | 1.14.16.1 | MetaCyc_GHL9_3309_MONOMER | -
MNXR37718_i | 4a-hydroxytetrahydrobiopterin <-> H2O + 7,8-dihydrobiopterin | intracellular | 4.2.1.96 | MetaCyc_GHL9_479_MONOMER | -
MNXR37719_i | 5,6,7,8-tetrahydrobiopterin + NAD(+) <-> H(+) + NADH(2-) + 7,8-dihydrobiopterin | intracellular | 1.5.1.- | - | -
MNXR1516_i: R04049 | H(+) + NADH(2-) + 3-dehydro-2-deoxy-D-gluconate <-> 2-deoxy-D-gluconate + NAD(+) | intracellular | 1.1.1.125 | MetaCyc_GHL9_2970_MONOMER | -
MNXR23934_i | H(+) + NADH(2-) + a trans-octadec-2-enoyl-[acp] <-> a stearoyl-[acp] + NAD(+) | intracellular | 1.3.1.9 | - | -
MNXR61624_i | CoA + 4-methyl-2-oxopentanoate + NAD(+) <-> NADH(2-) + CO(2) + isovaleryl-CoA | intracellular | 1.2.1.- | MetaCyc_GHL9_3759_MONOMER | -
MNXR20389_i | glycine + a [glycine-cleavage complex H protein] N6-lipoyl-L-lysine <-> a [glycine-cleavage complex H protein] N6-aminomethyldihydrolipoyl-L-lysine + CO(2) | intracellular | 1.4.4.2 | - | -
MNXR55423_i: R09094 | H(+) + formate <-> CO(2) + H2 | intracellular | - | - | -
MNXR64061_i | H(+) + 2-carboxyl-cerotoyl-CoA <-> hexacosanoyl-CoA + CO(2) | intracellular | 6.4.1.3 | MetaCyc_GHL9_644_MONOMER | -
MNXR62231_i | 2-Hydroxymuconate semialdehyde + CO(2) <-> H(+) + H(+) + 2-hydroxy-5-carboxymuconate-6-semialdehyde | intracellular | - | - | -
MNXR21085_i | H(+) + 2-hydroxy-5-carboxymuconate-6-semialdehyde <-> 3,4-dihydroxybenzoate + dioxygen | intracellular | - | - | -
MNXR63351_i | 2 H(+) + H2O + dioxygen + 4-Imidazolone-5-propanoate <-> NH4(+) + formate + 4-oxoglutaramate | intracellular | - | - | -
MNXR2834_i: GTP 7,8-8,9-dihydrolase | H2O + GTP <-> H(+) + formate + 7,8-dihydroneopterin 3'-triphosphate(4-) | intracellular | 3.5.4.16 | MetaCyc_GHL9_4201_MONOMER | -
MNXR7342_i: Formyl-L-methionyl peptide amidohydrolase | H2O + formyl-L-methionyl peptide <-> H(+) + formate + methionyl peptide | intracellular | 3.5.1.88 | MetaCyc_GHL9_49_MONOMER | -
MNXR2552_i: glycinamide ribonucleotide transformylase | H(+) + N(2)-formyl-N(1)-(5-phospho-D-ribosyl)glycinamide(2-) + ADP + phosphate <-> ATP + formate + N(1)-(5-phospho-D-ribosyl)glycinamide(1-) | intracellular | 2.1.2.- | - | -
MNXR22864_i | H2O + formyl-isoglutamine <-> formate + L-isoglutamine | intracellular | - | - | -
MNXR5580_i | NH4(+) + 2-oxobutanoate <-> L-homoserine zwitterion | intracellular | 4.4.1.1 | MetaCyc_GHL9_1897_MONOMER or MetaCyc_GHL9_2936_MONOMER | -
RXN-14049 | L-homoserine zwitterion <-> H(+) + 2-aminobut-2-enoate: C4H6NO2 + H2O | intracellular | - | MetaCyc_GHL9_1897_MONOMER or MetaCyc_GHL9_2936_MONOMER | -
RXN-14048 | L-cystathionine dizwitterion <-> H(+) + 2-aminobut-2-enoate: C4H6NO2 + L-cysteine zwitterion | intracellular | - | MetaCyc_GHL9_1897_MONOMER or MetaCyc_GHL9_2936_MONOMER | -
MNXR49832_i | L-cysteine zwitterion + a [ThiI sulfur-carrier protein]-L-cysteine <-> a [ThiI sulfur-carrier protein]-S-sulfanylcysteine + L-alanine zwitterion | intracellular | 2.8.1.7 | MetaCyc_GHL9_1430_MONOMER or MetaCyc_GHL9_1582_MONOMER | -
MNXR24016_i | a ThiI sulfur-carrier protein + AMP + a thiocarboxy-adenylated-[ThiS-Protein] <-> a [ThiI sulfur-carrier protein]-S-sulfanylcysteine + a carboxy-adenylated-[ThiS sulfur-carrier protein] | intracellular | - | - | -
MNXR37072_i | H2O + cystine zwitterion <-> NH4(+) + pyruvate + 3-disulfanyl-L-alanine zwitterion | intracellular | 4.4.1.- | MetaCyc_GHL9_1897_MONOMER or MetaCyc_GHL9_2936_MONOMER | -
RXN-14033 | alpha-aminobutyric acid + H2O <-> 2-oxobutanoate + NH4(+) + 2 H(+) | intracellular | - | MetaCyc_GHL9_1442_MONOMER or MetaCyc_GHL9_1897_MONOMER or MetaCyc_GHL9_2936_MONOMER | -
MNXR37222_i | 4 H(+) + H2O + 4 porphobilinogen(1-) <-> 4 H(+) + 4 NH4(+) + hydroxymethylbilane | intracellular | 2.5.1.61 | MetaCyc_GHL9_3487_MONOMER | -
MNXR32575_i | H2O + uroporphyrinogen III(8-) <-> hydroxymethylbilane | intracellular | 4.2.1.75 | MetaCyc_GHL9_384_MONOMER | -
MNXR61515_i | an alkylamine + a [protein]-L-glutamine <-> NH4(+) + a protein-N5-alkylglutamine | intracellular | 2.3.2.13 | MetaCyc_GHL9_1611_MONOMER or MetaCyc_GHL9_1908_MONOMER | -
MNXR56370_i: 2-Acetolactate pyruvate-lyase (carboxylating) | pyruvate + 2-Hydroxyethyl-ThPP <-> H(+) + 2-acetyllactate + Thiamine diphosphate | intracellular | 2.2.1.6 | Phep_3419 or Phep_3420 | -
MNXR57101_i | H(+) + AMP + Thiamine diphosphate <-> ATP + thiamine(1+) | intracellular | 2.7.6.2 | MetaCyc_GHL9_91_MONOMER | -
MNXR5047_i | H2O + thiamine(1+) monophosphate(2-) <-> thiamine(1+) + phosphate | intracellular | 3.1.3.2 | MetaCyc_GHL9_3108_MONOMER | -
MNXR62612_i | Thiamine diphosphate + a [pyruvate dehydrogenase E2 protein] N6-S-acetyldihydrolipoyl-L-lysine <-> a [pyruvate dehydrogenase E2 protein] N6-lipoyl-L-lysine + 2-Hydroxyethyl-ThPP | intracellular | - | MetaCyc_GHL9_172_MONOMER or MetaCyc_GHL9_4230_MONOMER | -
MNXR24112_i | H(+) + pyruvate + a [pyruvate dehydrogenase E2 protein] N6-lipoyl-L-lysine <-> CO(2) + a [pyruvate dehydrogenase E2 protein] N6-S-acetyldihydrolipoyl-L-lysine | intracellular | 1.2.4.1 | MetaCyc_GHL9_172_MONOMER or MetaCyc_GHL9_4230_MONOMER | -
MNXR16307_i: 4-(phosphonooxy)threonine:NAD oxidoreductase | NADH(2-) + 3-ammonio-2-oxopropyl phosphate(1-) + CO(2) <-> 4-(phosphonooxy)-L-threonine + NAD(+) | intracellular | 1.1.1.262 | MetaCyc_GHL9_3864_MONOMER or MetaCyc_GHL9_527_MONOMER | -
MNXR60418_i: [eIF5A-precursor]-deoxyhypusine:NAD+ oxidoreductase | H(+) + NADH(2-) + an [eIF5A-precursor]-N-(4-aminobutylidene)-lysine <-> an [eIF5A-precursor]-deoxyhypusine + NAD(+) | intracellular | 2.5.1.46 | MetaCyc_GHL9_289_MONOMER | -
MNXR19533_i | H(+) + an [eIF5A-precursor]-deoxyhypusine + propane-1,3-diamine <-> spermidine(3+) + an [eIF5A-precursor]-lysine | intracellular | 2.5.1.46 | MetaCyc_GHL9_289_MONOMER | -
MNXR62977_i | an [eIF5A-precursor]-lysine + a [protein]-N-(4-aminobutylidene)-lysine <-> a [protein]-L-lysine + an [eIF5A-precursor]-N-(4-aminobutylidene)-lysine | intracellular | - | MetaCyc_GHL9_289_MONOMER | -
MNXR62976_i | H(+) + propane-1,3-diamine + a [protein]-N-(4-aminobutylidene)-lysine <-> N-[(E)-4-ammoniobutylidene]propane-1,3-diaminium + a [protein]-L-lysine | intracellular | - | MetaCyc_GHL9_289_MONOMER | -
MNXR17329_i: spermidine:NAD+ oxidoreductase | H(+) + NADH(2-) + N-[(E)-4-ammoniobutylidene]propane-1,3-diaminium <-> spermidine(3+) + NAD(+) | intracellular | 2.5.1.46 | MetaCyc_GHL9_289_MONOMER | -
RXN-13872 | NAD(+) <-> cyclic ADP-ribose: C15H20N5O13P2 + nicotinamide | intracellular | - | - | -
RXN-13873 | cyclic ADP-ribose: C15H20N5O13P2 + H2O <-> ADP-D-ribose + H(+) | intracellular | - | - | -
MNXR17174_i: mannitol:NAD+ 1-oxidoreductase | H(+) + NADH(2-) + D-mannopyranose <-> D-mannitol + NAD(+) | intracellular | 1.1.1.255 | MetaCyc_GHL9_3391_MONOMER | -
MNXR62640_i | 2 H(+) + 2-Methyl-4-amino-5-hydroxymethylpyrimidine diphosphate + 2-(2-carboxy-4-methylthiazol-5-yl)ethyl phosphate <-> diphosphate(3-) + CO(2) + thiamine(1+) monophosphate(2-) | intracellular | 2.5.1.3 | MetaCyc_GHL9_120_MONOMER or MetaCyc_GHL9_2493_MONOMER | -
MNXR731_i: R03758 | 2 H(+) + L-2-amino-3-oxobutanoate <-> ammonioacetone + CO(2) | intracellular | 1.1.1.103 | - | -
MNXR9562_i: 2-oxoglutarate:oxygen oxidoreductase (decarboxylating, ethylene-forming) | 2 H(+) + 2-oxoglutarate + dioxygen <-> 3 CO(2) + H2O + ethene | intracellular | 1.13.12.19 | - | -
MNXR9564_i | H(+) + N(omega)-hydroxyarginine + CO(2) + succinate(2-) <-> 2-oxoglutarate + dioxygen + L-argininium(1+) | intracellular | 1.14.11.34 | - | -
MNXR22261_i | H(+) + 2-iminoacetate + hydrogen peroxide <-> glycine + dioxygen | intracellular | 1.4.3.19 | - | -
MNXR63891_i | 2-amino-3-hydroxybutanoic acid <-> glycine + acetaldehyde | intracellular | 4.1.2.5 | MetaCyc_GHL9_3326_MONOMER | -
MNXR1047_i | 2 H2O + acetaldehyde <-> hydrogen peroxide + ethanol | intracellular | 1.11.1.6 | MetaCyc_GHL9_1535_MONOMER or MetaCyc_GHL9_3297_MONOMER | -
MNXR23435_i | ethanol + phosphate <-> ethyl phosphate(2-) + H2O | intracellular | 3.1.3.1 | MetaCyc_GHL9_2931_MONOMER or MetaCyc_GHL9_2932_MONOMER | -
MNXR8202_i: fluoroacetaldehyde:L-threonine aldehydetransferase | 4-fluoro-L-threonine zwitterion + acetaldehyde <-> L-threonine zwitterion + fluoroacetaldehyde | intracellular | 2.2.1.8 | - | -
MNXR19333_i | nitroethane + dioxygen <-> nitrite + acetaldehyde + MNXM9214_i | intracellular | 1.13.12.16 | MetaCyc_GHL9_3895_MONOMER | -
MNXR37809_i | 2 H(+) + dioxygen + L-tryptophan zwitterion <-> N-formylkynurenine | intracellular | 1.13.11.11, 1.13.11.52 | MetaCyc_GHL9_261_MONOMER | -
RXN-13991 | a 7,8-dihydroxy-long-chain acyl-[acp]: + dioxygen + a reduced flavodoxin <-> 7-oxoheptanoyl-[acyl-carrier-protein]: + an n-alkanal + 2 H2O + an oxidized flavodoxin | intracellular | - | - | -
RXN-13834 | acyl-[acyl-carrier protein] + 2 a reduced flavodoxin + 3 dioxygen <-> a pimelyl-[acp] + an n-alkanal + 2 an oxidized flavodoxin + 3 H2O + H(+) | intracellular | - | - | -
RXN-13836 | a 7-hydroxy-long-chain acyl-[acp]: + a reduced flavodoxin + dioxygen <-> a 7,8-dihydroxy-long-chain acyl-[acp]: + an oxidized flavodoxin + H2O | intracellular | - | - | -
RXN-13835 | acyl-[acyl-carrier protein] + a reduced flavodoxin + dioxygen <-> a 7-hydroxy-long-chain acyl-[acp]: + an oxidized flavodoxin + H2O | intracellular | - | - | -
MNXR24363_i | H2O + dCTP(3-) + an oxidized flavodoxin <-> a reduced flavodoxin + CTP(3-) | intracellular | - | - | -
MNXR24364_i | H2O + an oxidized flavodoxin + dUTP(3-) <-> UTP (3-) + a reduced flavodoxin | intracellular | - | - | -
MNXR24365_i | H2O + dATP + an oxidized flavodoxin <-> ATP + a reduced flavodoxin | intracellular | - | - | -
MNXR14429_i | H(+) + 2 H(+) + UMP(2-) + 2 phosphate <-> UTP (3-) + 2 H2O | intracellular | 3.1.3.2, 3.6.1.29, 3.6.1.5 | - | -
MNXR9881_i | 2 H2O + CTP(3-) <-> H(+) + 2 H(+) + CMP + 2 phosphate | intracellular | 3.6.1.5 | - | -
MNXR57146_i: CTP:N-acylneuraminate cytidylyltransferase | diphosphate(3-) + CMP-N-acyl-beta-neuraminate <-> N-acylneuraminate + CTP(3-) | intracellular | 2.7.7.43 | MetaCyc_GHL9_3992_MONOMER | -
MNXR63932_i | H(+) + a 1,2-diacylglycerol-3-phosphate + CTP(3-) <-> diphosphate(3-) + a CDP-2,3,4-saturated-diacylglycerol | intracellular | 2.7.7.41 | MetaCyc_GHL9_20_MONOMER | -
MNXR55232_i | 2-Amino-4-hydroxy-6-hydroxymethyl-7,8-dihydropteridine diphosphate + 4-(β-D-ribofuranosyl)aminobenzene-5'-phosphate <-> 2 H(+) + diphosphate(3-) + 7,8-H2pterin-6-yl-methyl-4-(β-D-ribofuranosyl)aminobenzene 5'-phosphate | intracellular | - | MetaCyc_GHL9_3711_MONOMER | -
MNXR20176_i | a biotinylated [BCCP monomer] + diphosphate(3-) + AMP <-> a [biotin-carboxyl-carrier protein monomer] + ATP + biotin | intracellular | 6.3.4.15 | MetaCyc_GHL9_32_MONOMER | -
MNXR60567_i: geranylgeranyl-diphosphate:geranylgeranyl-diphosphate geranylgeranyltransferase | 2 Geranylgeranyl diphosphate <-> 2 diphosphate(3-) + all-trans-phytoene | intracellular | 2.5.1.-, 2.5.1.99 | MetaCyc_GHL9_2113_MONOMER | -
MNXR63935_i | Dimethylallyl diphosphate + polynucleotide <-> diphosphate(3-) + a tRNA containing N6-dimethylallyladenosine | intracellular | 2.5.1.75 | MetaCyc_GHL9_863_MONOMER or MetaCyc_GHL9_2071_MONOMER | -
MNXR61914_i | 2 H2O + 4 ferricytochrome c <-> 4 a reduced c-type cytochrome + dioxygen | intracellular | 1.9.3.1 | MetaCyc_GHL9_296_MONOMER or MetaCyc_GHL9_300_MONOMER or MetaCyc_GHL9_301_MONOMER or MetaCyc_GHL9_2508_MONOMER or MetaCyc_GHL9_297_MONOMER | -
MNXR61999_i | (S)-lactate + 2 ferricytochrome c <-> 2 a reduced c-type cytochrome + pyruvate | intracellular | 1.1.2.3 | MetaCyc_GHL9_1040_MONOMER or MetaCyc_GHL9_3565_MONOMER | -
MNXR61920_i | 2 H(+) + 2 a reduced c-type cytochrome + pyruvate <-> 2 ferricytochrome c + (R)-lactate | intracellular | 1.1.2.4 | MetaCyc_GHL9_2441_MONOMER | -
MNXR61915_i | 2 H2O + 2 ferricytochrome c <-> 2 a reduced c-type cytochrome + hydrogen peroxide | intracellular | 1.11.1.5 | MetaCyc_GHL9_2705_MONOMER or MetaCyc_GHL9_2403_MONOMER | -
MNXR61446_i | 2 H(+) + 2 a reduced cytochrome c-553 + pyruvate <-> 2 an oxidized cytochrome c-553 + (R)-lactate | intracellular | 1.1.2.5 | MetaCyc_GHL9_3379_MONOMER | -
MNXR49244_i | pyruvate + an electron-transfer-related quinol <-> an electron-transfer-related quinone + (R)-lactate | intracellular | 1.1.5.- | MetaCyc_GHL9_3379_MONOMER | -
MNXR61854_i | pyruvate + N-acetyl-alpha-D-mannosamine <-> N-acetylneuraminate | intracellular | 4.1.3.3 | MetaCyc_GHL9_2236_MONOMER | -
MNXR61700_i | H2O + a sialyloligosaccharide <-> an oligosaccharide + N-acetylneuraminate | intracellular | 3.2.1.18 | MetaCyc_GHL9_1722_MONOMER or MetaCyc_GHL9_2237_MONOMER or MetaCyc_GHL9_2246_MONOMER or MetaCyc_GHL9_3289_MONOMER | -
MNXR61709_i | an oligosaccharide + a fucose + a fucose sulfate <-> a fucoidan + H2O | intracellular | 3.2.1.44 | MetaCyc_GHL9_819_MONOMER or MetaCyc_GHL9_2723_MONOMER or MetaCyc_GHL9_2724_MONOMER or MetaCyc_GHL9_2842_MONOMER | -
MNXR62832_i | H2O + N-acetyl-9-O-acetylneuraminate <-> H(+) + acetate + N-acetylneuraminate | intracellular | 3.1.1.53 | MetaCyc_GHL9_2233_MONOMER or MetaCyc_GHL9_2331_MONOMER or MetaCyc_GHL9_2768_MONOMER or MetaCyc_GHL9_1308_MONOMER or MetaCyc_GHL9_1332_MONOMER or MetaCyc_GHL9_2808_MONOMER or MetaCyc_GHL9_3288_MONOMER or MetaCyc_GHL9_3819_MONOMER | -